One subsystem of Gut microbiome atlas model msp_0334, a genome-scale metabolic model of Erysipelotrichaceae bacterium 5 2 54FAA / [Eubacterium] sp. 3 1 31 (metagenomic species pangenome msp_0334): 13 reactions.
The model file names no subsystems; reactions are grouped by the subsystem or pathway that their identifiers have in BiGG, VMH, KEGG or MetaCyc, so a group may be only a fragment of its pathway.

- S-Adenosyl-L-methionine + Thiopurine → S-Adenosyl-homocysteine + H+ + Thiopurine S-methylether in the cytosol. S-Adenosyl-L-methionine:thiopurine S-methyltransferase (EC 2.1.1.67), no gene assigned.
- S-Adenosyl-L-methionine + 6-Thioguanosine monophosphate ⇌ S-Adenosyl-homocysteine + H+ + 6-Methylthioguanosine monophosphate in the cytosol. S-adenosyl-L-methionine:6-thioguanosine monophosphate (EC 2.1.1.67), no gene assigned.
- NH3 + Doxifluridine → H2O + H+ + 5'-Deoxy-5-fluorocytidine in the cytosol. 5'-deoxy-5-fluorocytidine aminohydrolase (EC 3.5.4.5), no gene assigned.
- Ribose 1-phosphate + 5-FU ⇌ Phosphate + H+ + 5-Fluorouridine in the cytosol. 5-fluorouridine:phosphate alpha-D-ribosyltransferase (EC 2.4.2.3), no gene assigned.
- ATP + 5-Fluorouridine ⇌ ADP + 5-Fluorouridine monophosphate in the cytosol. ATP:5-fluorouridine 5'-phosphotransferase (EC 2.7.1.48), no gene assigned.
- PRPP + 5-FU → PPi + 5-Fluorouridine monophosphate in the cytosol. 5-fluorouridine monophosphate:diphosphate (EC 2.4.2.10), no gene assigned.
- ATP + Floxuridine → ADP + 5-Fluorodeoxyuridine monophosphate in the cytosol. ATP:5-fluorodeoxyuridine 5'-phosphotransferase (EC 2.7.1.21), no gene assigned.
- PRPP + Mercaptopurine ⇌ PPi + 6-Thioinosine 5'-monophosphate in the cytosol. 6-thioinosine 5'-monophosphate:diphosphate (EC 2.4.2.8), no gene assigned.
- S-Adenosyl-L-methionine + 6-Thioinosine 5'-monophosphate → S-Adenosyl-homocysteine + H+ + 6-Methylthioinosine-5'-monophosphate in the cytosol. S-adenosyl-L-methionine:6-thioinosine 5'-monophosphate (EC 2.1.1.67), no gene assigned.
- H2O + NAD + 6-Thioinosine 5'-monophosphate ⇌ NADH + H+ + 6-Thioxanthine 5'-monophosphate in the cytosol. 6-thioinosine 5'-monophosphate:NAD+ oxidoreductase (EC 1.1.1.205), no gene assigned.
- PRPP + 6-Methylmercaptopurine → PPi + 6-Methylthioinosine-5'-monophosphate in the cytosol. 6-methylthiopurine 5'-monophosphate ribonucleotide:diphosphate (EC 2.4.2.8), no gene assigned.
- PRPP + Thioguanine ⇌ PPi + 6-Thioguanosine monophosphate in the cytosol. 6-thioguanosine monophosphate:diphosphate (EC 2.4.2.8), no gene assigned.
- PPi + AMP + L-Glutamate + H+ + 6-Thioguanosine monophosphate → H2O + ATP + L-Glutamine + 6-Thioxanthine 5'-monophosphate in the cytosol. 6-thioxanthine 5'-monophosphate:L-glutamine amido-ligase (EC 6.3.5.2), no gene assigned.

Subsystem: Drug metabolism - other enzymes